One subsystem of AGORA2 Enterococcus faecium EnGen0323, a genome-scale metabolic model of Enterococcus faecium EnGen0323, version 2.01: 24 reactions and 45 genes.

1. L-Citramalyl-CoA hydro-lyase
   (3S)-citramalyl-CoA(5-) <=> H2O + itaconyl-CoA(5-)  (cytosol)
   Genes: WP_002331205.1

2. acetate kinase, EC 2.7.2.1
   Acetate + ATP <=> Acetyl phosphate + ADP  (cytosol)
   Genes: E6A31_RS11830 or UKO_RS10195
   MetaNetX MNXR390

3. phosphotransacetylase, EC 2.3.1.8
   Acetyl-CoA + phosphate <=> Acetyl phosphate + CoA  (cytosol)
   Genes: pta or UKO_RS06600
   MetaNetX MNXR4502

4. (R)-Acetoin racemase
   (R)-Acetoin <=> (S)-Acetoin  (cytosol)
   Genes: WP_002287380.1 or WP_002300841.1 or UKO_RS10495 or UKO_RS13815

5. alcohol dehydrogenase (glycerol), EC 1.1.1.1
   D-Glyceraldehyde + H+ + NADH <=> Glycerol + NAD+  (cytosol)
   Genes: E6A31_RS02965 or E6A31_RS13330 or WP_002303106.1 or UKO_RS09370 or UKO_RS13960 or E6A31_RS07065 or E6A31_RS00955 or WP_002287572.1
   MetaNetX MNXR68334

6. Dihydroxyacetone phosphotransferase, EC 2.7.1.121
   glycerone + Phosphoenolpyruvate => Dihydroxyacetone phosphate + Pyruvate  (cytosol)
   Genes: UKO_RS14855 or UKO_RS14855 or UKO_RS14865 or UKO_RS14860
   MetaNetX MNXR1539

7. Methylglyoxal Synthase, EC 4.2.3.3
   Dihydroxyacetone phosphate => methylglyoxal + phosphate  (cytosol)
   Genes: mgsA or UKO_RS09240
   Rhea 17940; KEGG R01016; MetaNetX MNXR101551

8. Lactoylglutathione Lyase, EC 4.4.1.5
   Reduced glutathione + methylglyoxal => (R)-S-lactoylglutathionate(1-)  (cytosol)
   Genes: gloA or E6A31_RS07350 or UKO_RS08395
   Rhea 19072; KEGG R02530; MetaNetX MNXR100355

9. Hydroxyacylglutathione Hydrolase, EC 3.1.2.6
   H2O + (R)-S-lactoylglutathionate(1-) => Reduced glutathione + H+ + D-lactate  (cytosol)
   Genes: UKO_RS18005
   Rhea 25248; KEGG R01736; MetaNetX MNXR100353

10. D-Lactate dehydrogenase irreversible, EC 1.1.2.4, 1.1.2.5
   2 Ferricytochrome c + D-lactate => 2 Ferrocytochrome C + 2 H+ + Pyruvate  (cytosol)
   Genes: UKO_RS11185 or UKO_RS18365
   MetaNetX MNXR68632

11. 2-aceto-2-hydroxybutanoate synthase, EC 2.2.1.6
   2-Oxobutanoate + H+ + Pyruvate => (S)-2-Aceto-2-hydroxybutanoate + CO2  (cytosol)
   Genes: WP_002289620.1
   MetaNetX MNXR76182

12. D-Lactate Dehydrogenase, EC 1.1.1.28
   D-lactate + NAD+ <=> H+ + NADH + Pyruvate  (cytosol)
   Genes: (UKO_RS18365 or UKO_RS11185) or (UKO_RS11185 or UKO_RS18365)
   Rhea 16372; KEGG R00704; MetaNetX MNXR101037

13. pyruvate formate lyase, EC 2.3.1.54
   CoA + Pyruvate => Acetyl-CoA + Formate  (cytosol)
   Genes: UKO_RS18540 or (UKO_RS18535 or UKO_RS10895)
   MetaNetX MNXR4175

14. acetaldehyde dehydrogenase (acetylating), EC 1.2.1.10
   Acetaldehyde + CoA + NAD+ <=> Acetyl-CoA + H+ + NADH  (cytosol)
   Genes: UKO_RS13960
   MetaNetX MNXR353

15. Acetyl-CoA:carbon-dioxide ligase (ADP-forming), EC 6.4.1.2
   Acetyl-CoA + Carboxybiotin-carboxyl-carrier protein => Holocarboxylase (biotin covalent bound to Lys residue of apoC) + Malonyl-CoA  (cytosol)
   Genes: UKO_RS05250 and UKO_RS05245
   MetaNetX MNXR48676

16. Pyruvate-flavodoxin oxidoreductase (EC 1.2.7.-), EC 1.2.7.1
   Acetyl-CoA + CO2 + Reduced ferredoxin <=> CoA + Oxidized ferredoxin + H+ + Pyruvate  (cytosol)
   Genes: UKO_RS16195
   MetaNetX MNXR84837

17. pyruvate oxidase, EC 1.2.3.3
   H+ + O2 + phosphate + Pyruvate => Acetyl phosphate + CO2 + Hydrogen peroxide  (cytosol)
   Genes: spxB or UKO_RS04155
   MetaNetX MNXR4372

18. D-lactate dehydrogenase, EC 1.1.2.4
   D-lactate + Ubiquinone-8 => Pyruvate + Ubiquinol-8  (cytosol)
   Genes: UKO_RS11185 or UKO_RS18365
   MetaNetX MNXR69308

19. S lactate acetaldehyde lyase formate forming
   L-lactate => Acetaldehyde + Formate  (cytosol)
   Genes: UKO_RS04265

20. L-Lactate dehydrogenase, irreversible
   2 Ferricytochrome c + L-lactate => 2 Ferrocytochrome C + 2 H+ + Pyruvate  (cytosol)
   Genes: E6A31_RS12500 or UKO_RS13860 or UKO_RS17400 or E6A31_RS06465

21. L-Lactate dehydrogenase (ubiquinone), EC 1.1.2.3
   L-lactate + Ubiquinone-8 => Pyruvate + Ubiquinol-8  (cytosol)
   Genes: UKO_RS17400 or UKO_RS13860 or E6A31_RS06465 or E6A31_RS12500
   MetaNetX MNXR55668

22. L-Lactate dehydrogenase (menaquinone), EC 1.1.2.3
   L-lactate + Menaquinone 8 => Menaquinol 8 + Pyruvate  (cytosol)
   Genes: UKO_RS13860 or UKO_RS17400 or E6A31_RS06465 or E6A31_RS12500
   MetaNetX MNXR69304

23. Malic Enzyme (NADP), EC 1.1.1.40
   L-malate + NADP+ => CO2 + NADPH + Pyruvate  (cytosol)
   Genes: UKO_RS11005
   Rhea 18256; KEGG R00216; MetaNetX MNXR101443

24. Pyrophosphate:acetate phosphotransferase
   Acetate + Diphosphate => Acetyl phosphate + phosphate  (cytosol)
   Genes: UKO_RS15890 or arcC
   MetaNetX MNXR8294

Subsystem: Pyruvate metabolism